One subsystem of 1287303.0 (lanl/friendlyNets), a genome-scale metabolic model of Mesorhizobium sp. LSHC432A00: 13 reactions and 11 genes.
The model file names no subsystems; reactions are grouped by the subsystem or pathway that their identifiers have in BiGG, VMH, KEGG or MetaCyc, so a group may be only a fragment of its pathway.

1. Hexanoyl-CoA:acetyl-CoA C-acyltransferase, EC 2.3.1.16
   Hexanoyl-CoA + Acetyl-CoA ⇌ 3-Oxooctanoyl-CoA + CoA  (cytosol)
   Genes: ESX36170.1 or ESX37483.1

2. (S)-Hydroxydecanoyl-CoA hydro-lyase, EC 4.2.1.17, 4.2.1.74
   (S)-Hydroxydecanoyl-CoA ⇌ (2E)-Decenoyl-CoA + H2O  (cytosol)
   Genes: ESX36054.1 or ESX34912.1 or ESX33877.1 or ESX33391.1 or ESX34903.1 or ESX37448.1

3. (S)-3-Hydroxydodecanoyl-CoA hydro-lyase, EC 4.2.1.17, 4.2.1.74
   (S)-3-Hydroxydodecanoyl-CoA ⇌ H2O + (2E)-Dodecenoyl-CoA  (cytosol)
   Genes: ESX36054.1 or ESX34912.1 or ESX33877.1 or ESX33391.1 or ESX34903.1 or ESX37448.1

4. (S)-3-Hydroxyhexadecanoyl-CoA hydro-lyase, EC 4.2.1.17, 4.2.1.74
   (S)-3-Hydroxyhexadecanoyl-CoA ⇌ (2E)-Hexadecenoyl-CoA + H2O  (cytosol)
   Genes: ESX36054.1 or ESX34912.1 or ESX33877.1 or ESX33391.1 or ESX34903.1 or ESX37448.1

5. Octanoyl-CoA:acetyl-CoA C-acyltransferase, EC 2.3.1.16
   Acetyl-CoA + Octanoyl-CoA ⇌ 3-Oxodecanoyl-CoA + CoA  (cytosol)
   Genes: ESX36170.1 or ESX37483.1 or ESX36170.1 or ESX37483.1

6. myristoyl-CoA:acetylCoA C-myristoyltransferase, EC 2.3.1.155, 2.3.1.16
   Acetyl-CoA + Myristoyl-CoA ⇌ 3-Oxopalmitoyl-CoA + CoA  (cytosol)
   Genes: ESX36170.1 or ESX37483.1

7. (S)-Hydroxyoctanoyl-CoA hydro-lyase, EC 4.2.1.17, 4.2.1.74
   (S)-Hydroxyoctanoyl-CoA ⇌ H2O + (2E)-Octenoyl-CoA  (cytosol)
   Genes: ESX36054.1 or ESX34912.1 or ESX33877.1 or ESX33391.1 or ESX34903.1 or ESX37448.1

8. Decanoyl-CoA:acetyl-CoA C-acyltransferase, EC 2.3.1.16
   Acetyl-CoA + Decanoyl-CoA ⇌ 3-Oxododecanoyl-CoA + CoA  (cytosol)
   Genes: ESX36170.1 or ESX37483.1 or ESX36170.1 or ESX37483.1

9. (S)-Hydroxyhexanoyl-CoA:NAD+ oxidoreductase, EC 1.1.1.211, 1.1.1.35
   (S)-Hydroxyhexanoyl-CoA + NAD ⇌ 3-Oxohexanoyl-CoA + NADH + H+  (cytosol)
   Genes: ESX34903.1 or ESX37484.1

10. butanoyl-CoA:acetyl-CoA C-butanoyltransferase, EC 2.3.1.16, 2.3.1.9
   Acetyl-CoA + Butyryl-CoA ⇌ CoA + 3-Oxohexanoyl-CoA  (cytosol)
   Genes: ESX36170.1 or ESX37483.1 or ESX38724.1 or ESX33606.1 or ESX37483.1

11. (S)-3-Hydroxytetradecanoyl-CoA hydro-lyase, EC 4.2.1.17, 4.2.1.74
   (S)-3-Hydroxytetradecanoyl-CoA ⇌ H2O + (2E)-Tetradecenoyl-CoA  (cytosol)
   Genes: ESX36054.1 or ESX34912.1 or ESX33877.1 or ESX33391.1 or ESX34903.1 or ESX37448.1

12. (S)-Hydroxyhexanoyl-CoA hydro-lyase, EC 4.2.1.-, 4.2.1.17, 4.2.1.74
   (S)-Hydroxyhexanoyl-CoA ⇌ H2O + (2E)-Hexenoyl-CoA  (cytosol)
   Genes: ESX36054.1 or ESX34912.1 or ESX33877.1 or ESX33391.1 or ESX34903.1 or ESX37448.1

13. Lauroyl-CoA:acetyl-CoA C-acyltransferase, EC 2.3.1.16
   Acetyl-CoA + Lauroyl-CoA ⇌ 3-Oxotetradecanoyl-CoA + CoA  (cytosol)
   Genes: ESX36170.1 or ESX37483.1 or ESX36170.1 or ESX37483.1

Genes: ESX36170.1, ESX37483.1, ESX36054.1, ESX34912.1, ESX33877.1, ESX33391.1, ESX34903.1, ESX37448.1, ESX37484.1, ESX38724.1, ESX33606.1

Subsystem: Fatty acid elongation